Glycerophospholipid metabolism in Staphylococcus aureus M0528
Subsystem of AGORA2 Staphylococcus aureus M0528, a genome-scale metabolic model of Staphylococcus aureus M0528, version 2.01. It holds 160 reactions and 22 genes.

reaction | equation | compartment | EC | gene rule | PMID
14-methyl-hexa-decanoyl-ACP[acyl-carrier-protein] transferase | 14-methyl-hexa-decanoyl-ACP + CoA ⇌ acyl carrier protein + fa12coa,Anteiso-C17:0 CoA Anteisoheptadecanoyl-CoA | cytosol | 2.3.1.180 | U1M_RS15710 | -
2-methylbutanoyl-CoA[acyl-carrier-protein] transferase | 2-methylbutanoyl-CoA(4-) + acyl carrier protein ⇌ 2-methylbutanoyl-ACP,2-methylbutyryl-ACP + CoA | cytosol | 2.3.1.180 | U1M_RS15710 | -
12-methyl-tetra-decanoyl-ACP[acyl-carrier-protein] transferase | 12-methyl-tetra-decanoyl-ACP + CoA ⇌ acyl carrier protein + fa4coa,Anteiso-C15:0 CoA Anteisopentadecanoyl-CoA | cytosol | 2.3.1.180 | U1M_RS15710 | -
2-methylpropionyl-CoA[acyl-carrier-protein] transferase | acyl carrier protein + isobutyryl-CoA(4-) ⇌ 2-methylpropionyl-ACP,isobutyryl-ACP + CoA | cytosol | 2.3.1.180 | U1M_RS15710 | -
14-methyl-pentadecanoyl-ACP[acyl-carrier-protein] transferase | 14-methyl-pentadecanoyl-ACP + CoA ⇌ acyl carrier protein + fa6coa,Iso-C16:0 CoA Isohexadecanoyl-CoA | cytosol | 2.3.1.180 | U1M_RS15710 | -
15-methyl-hexa-decanoyl-ACP[acyl-carrier-protein] transferase | 15-methyl-hexa-decanoyl-ACP + CoA ⇌ acyl carrier protein + fa11coa, Iso-C17:0 CoA Isoheptadecanoyl-CoA | cytosol | 2.3.1.180 | U1M_RS15710 | -
13-methyl-tetra-decanoyl-ACP[acyl-carrier-protein] transferase | 13-methyl-tetra-decanoyl-ACP + CoA ⇌ acyl carrier protein + fa3coa,Iso-C15:0 CoA Isopentadecanoyl-CoA | cytosol | 2.3.1.180 | U1M_RS15710 | -
12-methyl-tridecanoyl-ACP[acyl-carrier-protein] transferase | 12-methyl-tridecanoyl-ACP + CoA ⇌ acyl carrier protein + fa1coa,Iso-C14:0 CoA Isotetradecanoyl-CoA | cytosol | 2.3.1.180 | U1M_RS15710 | -
3-methylbutanoyl-CoA[acyl-carrier-protein] transferase | acyl carrier protein + Isovaleryl-CoA ⇌ 3-methylbutanoyl-ACP,isovaleryl-ACP + CoA | cytosol | 2.3.1.180 | U1M_RS15710 | -
hexadecanoyl-ACP[acyl-carrier-protein] transferase | CoA + Palmitoyl-ACP (n-C16:0ACP) ⇌ acyl carrier protein + Palmitoyl-CoA (n-C16:0CoA) | cytosol | 2.3.1.180 | U1M_RS15710 | -
stearyl-ACP[acyl-carrier-protein] transferase | CoA + Octadecanoyl-ACP (n-C18:0ACP) ⇌ acyl carrier protein + Stearoyl-CoA (n-C18:0CoA) | cytosol | 2.3.1.180 | U1M_RS15710 | -
tetradecanoyl-ACP[acyl-carrier-protein] transferase | CoA + Myristoyl-ACP (n-C14:0ACP) ⇌ acyl carrier protein + Tetradecanoyl-CoA (n-C14:0CoA) | cytosol | 2.3.1.180 | U1M_RS15710 | -
myristoyl-1-acylglycerol-3-phosphate O-acyltransferase | 1-tetradecanoyl-sn-glycerol 3-phosphate + Tetradecanoyl-CoA (n-C14:0CoA) → CoA + 1,2-ditetradecanoyl-sn-glycerol 3-phosphate | cytosol | 2.3.1.51 | U1M_RS05910 | -
CDP-diacylglycerol synthetase (n-C14:0) | CTP + H+ + 1,2-ditetradecanoyl-sn-glycerol 3-phosphate → CDP-1,2-ditetradecanoylglycerol + Diphosphate | cytosol | 2.7.7.41 | U1M_RS15865 | -
Phosphatidylglycerol synthase (n-C14:0) | CDP-1,2-ditetradecanoylglycerol + Glycerol 3-phosphate → CMP + H+ + Phosphatidylglycerophosphate (ditetradecanoyl, n-C14:0) | cytosol | 2.7.8.5 | U1M_RS15975 | -
stearoyl-1-acylglycerol-3-phosphate O-acyltransferase | 1-octadecanoyl-sn-glycerol 3-phosphate + Stearoyl-CoA (n-C18:0CoA) → CoA + 1,2-dioctadecanoyl-sn-glycerol 3-phosphate | cytosol | 2.3.1.51 | U1M_RS05910 | -
CDP-diacylglycerol synthetase (n-C18:0) | CTP + H+ + 1,2-dioctadecanoyl-sn-glycerol 3-phosphate → CDP-1,2-dioctadecanoylglycerol + Diphosphate | cytosol | 2.7.7.41 | U1M_RS15865 | -
Phosphatidylglycerol synthase (n-C18:0) | CDP-1,2-dioctadecanoylglycerol + Glycerol 3-phosphate → CMP + H+ + Phosphatidylglycerophosphate (dioctadecanoyl, n-C18:0) | cytosol | 2.7.8.5 | U1M_RS15975 | -
phosphatidylglycerol phosphate phosphatase (n-C18:0) | H2O + Phosphatidylglycerophosphate (dioctadecanoyl, n-C18:0) → Phosphatidylglycerol (dioctadecanoyl, n-C18:0) + phosphate | cytosol | 3.1.3.27 | - | -
stearoyl-cardiolipin synthase | 2 Phosphatidylglycerol (dioctadecanoyl, n-C18:0) ⇌ cardiolipin (tetraoctadecanoyl, n-C18:0) + Glycerol | cytosol | 2.7.8.- | U1M_RS07795 or U1M_RS16155 | -
myristoyl-cardiolipin synthase | 2 Phosphatidylglycerol (ditetradecanoyl, n-C14:0) ⇌ cardiolipin (tetratetradecanoyl, n-C14:0) + Glycerol | cytosol | 2.7.8.- | U1M_RS16155 or U1M_RS07795 | -
palmitoyl-cardiolipin synthase | 2 Phosphatidylglycerol (dihexadecanoyl, n-C16:0) ⇌ cardiolipin (tetrahexadecanoyl, n-C16:0) + Glycerol | cytosol | 2.7.8.- | U1M_RS16155 or U1M_RS07795 | -
anteisopentadecanoyl-cardiolipin synthase | 2 Phosphatidylglycerol (12-methyl-tetradecanoyl, anteiso-C15) ⇌ cardiolipin (12-methyl-tetradecanoyl, anteiso-C15) + Glycerol | cytosol | 2.7.8.- | U1M_RS07795 or U1M_RS16155 | -
anteisoheptadecanoyl-cardiolipin synthase | 2 Phosphatidylglycerol (14-methyl-hexadecanoyl, anteiso-C17) ⇌ cardiolipin (14-methyl-hexadecanoyl, anteiso-C17) + Glycerol | cytosol | 2.7.8.- | U1M_RS16155 or U1M_RS07795 | -
isotetradecanoyl-cardiolipin synthase | 2 Phosphatidylglycerol (12-methyltridecanoyl, iso-C14) ⇌ cardiolipin (12-methyl-tridecanoyl, iso-C14) + Glycerol | cytosol | 2.7.8.- | U1M_RS07795 or U1M_RS16155 | -
isopentadecanoyl-cardiolipin synthase | 2 Phosphatidylglycerol (13-methyltetradecanoyl, iso-C15) ⇌ cardiolipin (13-methyl-tetradecanoyl, iso-C15) + Glycerol | cytosol | 2.7.8.- | U1M_RS07795 or U1M_RS16155 | -
isohexadecanoyl-cardiolipin synthase | 2 Phosphatidylglycerol (14-methylpentadecanoyl, iso-C16) ⇌ cardiolipin (14-methyl-pentadecanoyl, iso-C16) + Glycerol | cytosol | 2.7.8.- | U1M_RS07795 or U1M_RS16155 | -
isoheptadecanoyl-cardiolipin synthase | 2 Phosphatidylglycerol (15-methyl-hexadecanoyl, iso-C17) ⇌ cardiolipin (15-methyl-hexadecanoyl, iso-C17) + Glycerol | cytosol | 2.7.8.- | U1M_RS16155 or U1M_RS07795 | -
Glycerol Kinase | ATP + Glycerol → ADP + Glycerol 3-phosphate + H+ | cytosol | 2.7.1.30 | U1M_RS16055 | -
glycerol-3-phosphate acyltransferase (C12:0) | Dodecanoyl-ACP (n-C12:0ACP) + Glycerol 3-phosphate → 1-acyl-sn-glycerol 3-phosphate(2-) + acyl carrier protein | cytosol | 2.3.1.15 | U1M_RS16325 and U1M_RS15705 | -
1-tetradecanoyl-sn-glycerol 3-phosphate O-acyltransferase (n-C12:0) | 1-acyl-sn-glycerol 3-phosphate(2-) + Dodecanoyl-ACP (n-C12:0ACP) → acyl carrier protein + 1,2-didodecanoyl-sn-glycerol 3-phosphate | cytosol | 2.3.1.51 | U1M_RS05910 | -
CDP-diacylglycerol synthetase (n-C12:0) | CTP + H+ + 1,2-didodecanoyl-sn-glycerol 3-phosphate → CDP-1,2-didodecanoylglycerol + Diphosphate | cytosol | 2.7.7.41 | U1M_RS15865 | -
Phosphatidylglycerol synthase (n-C12:0) | CDP-1,2-didodecanoylglycerol + Glycerol 3-phosphate → CMP + H+ + Phosphatidylglycerophosphate (didodecanoyl, n-C12:0) | cytosol | 2.7.8.5 | U1M_RS15975 | -
Lysophospholipase L1 (2-acylglycerophosphotidate, n-C12:0) | 1-acyl-sn-glycerol 3-phosphate(2-) + H2O → laurate + Glycerol 3-phosphate + H+ | cytosol | 3.1.1.5 | U1M_RS06090 or U1M_RS16065 | -
glycerol-3-phosphate acyltransferase (C14:0) | Glycerol 3-phosphate + Myristoyl-ACP (n-C14:0ACP) → 1-tetradecanoyl-sn-glycerol 3-phosphate + acyl carrier protein | cytosol | 2.3.1.15 | U1M_RS15705 and U1M_RS16325 | -
1-tetradecanoyl-sn-glycerol 3-phosphate O-acyltransferase (n-C14:0) | 1-tetradecanoyl-sn-glycerol 3-phosphate + Myristoyl-ACP (n-C14:0ACP) → acyl carrier protein + 1,2-ditetradecanoyl-sn-glycerol 3-phosphate | cytosol | 2.3.1.51 | U1M_RS05910 | -
Lysophospholipase L1 (2-acylglycerophosphotidate, n-C14:0) | 1-tetradecanoyl-sn-glycerol 3-phosphate + H2O → Glycerol 3-phosphate + H+ + tetradecanoate (n-C14:0) | cytosol | 3.1.1.5 | U1M_RS06090 or U1M_RS16065 | -
glycerol-3-phosphate acyltransferase (C14:1) | Glycerol 3-phosphate + cis-tetradec-7-enoyl-[acyl-carrier protein] (n-C14:1) → 1-tetradec-7-enoyl-sn-glycerol 3-phosphate + acyl carrier protein | cytosol | 2.3.1.15 | U1M_RS15705 and U1M_RS16325 | -
1-tetradec-7-enoyl-sn-glycerol 3-phosphate O-acyltransferase (n-C14:1) | 1-tetradec-7-enoyl-sn-glycerol 3-phosphate + cis-tetradec-7-enoyl-[acyl-carrier protein] (n-C14:1) → acyl carrier protein + 1,2-ditetradec-7-enoyl-sn-glycerol 3-phosphate | cytosol | 2.3.1.51 | U1M_RS05910 | -
CDP-diacylglycerol synthetase (n-C14:1) | CTP + H+ + 1,2-ditetradec-7-enoyl-sn-glycerol 3-phosphate → CDP-1,2-ditetradec-7-enoylglycerol + Diphosphate | cytosol | 2.7.7.41 | U1M_RS15865 | -
Phosphatidylglycerol synthase (n-C14:1) | CDP-1,2-ditetradec-7-enoylglycerol + Glycerol 3-phosphate → CMP + H+ + Phosphatidylglycerophosphate (ditetradec-7-enoyl, n-C14:1) | cytosol | 2.7.8.5 | U1M_RS15975 | -
Lysophospholipase L1 (2-acylglycerophosphotidate, n-C14:1) | 1-tetradec-7-enoyl-sn-glycerol 3-phosphate + H2O → Glycerol 3-phosphate + H+ + tetradecenoate (n-C14:1) | cytosol | 3.1.1.5 | U1M_RS16065 or U1M_RS06090 | -
glycerol-3-phosphate acyltransferase (C16:0) | Glycerol 3-phosphate + Palmitoyl-ACP (n-C16:0ACP) → 1-hexadecanoyl-sn-glycerol 3-phosphate + acyl carrier protein | cytosol | 2.3.1.15 | U1M_RS15705 and U1M_RS16325 | -
palmitoyl-1-acylglycerol-3-phosphate O-acyltransferase | 1-hexadecanoyl-sn-glycerol 3-phosphate + Palmitoyl-CoA (n-C16:0CoA) → CoA + 1,2-dihexadecanoyl-sn-glycerol 3-phosphate | cytosol | 2.3.1.51 | U1M_RS05910 | -
CDP-diacylglycerol synthetase (n-C16:0) | CTP + H+ + 1,2-dihexadecanoyl-sn-glycerol 3-phosphate → CDP-1,2-dihexadecanoylglycerol + Diphosphate | cytosol | 2.7.7.41 | U1M_RS15865 | -
Phosphatidylglycerol synthase (n-C16:0) | CDP-1,2-dihexadecanoylglycerol + Glycerol 3-phosphate → CMP + H+ + Phosphatidylglycerophosphate (dihexadecanoyl, n-C16:0) | cytosol | 2.7.8.5 | U1M_RS15975 | -
1-hexadecanoyl-sn-glycerol 3-phosphate O-acyltransferase (n-C16:0) | 1-hexadecanoyl-sn-glycerol 3-phosphate + Palmitoyl-ACP (n-C16:0ACP) → acyl carrier protein + 1,2-dihexadecanoyl-sn-glycerol 3-phosphate | cytosol | 2.3.1.51 | U1M_RS05910 | -
Lysophospholipase L1 (2-acylglycerophosphotidate, n-C16:0) | 1-hexadecanoyl-sn-glycerol 3-phosphate + H2O → Glycerol 3-phosphate + H+ + Hexadecanoate (n-C16:0) | cytosol | 3.1.1.5 | U1M_RS06090 or U1M_RS16065 | -
glycerol-3-phosphate acyltransferase (C16:1) | Glycerol 3-phosphate + cis-hexadec-9-enoyl-[acyl-carrier protein] (n-C16:1) → 1-hexadec-9-enoyl-sn-glycerol 3-phosphate + acyl carrier protein | cytosol | 2.3.1.15 | U1M_RS16325 and U1M_RS15705 | -
1-hexadec-7-enoyl-sn-glycerol 3-phosphate O-acyltransferase (n-C16:1) | 1-hexadec-9-enoyl-sn-glycerol 3-phosphate + cis-hexadec-9-enoyl-[acyl-carrier protein] (n-C16:1) → acyl carrier protein + 1,2-dihexadec-9-enoyl-sn-glycerol 3-phosphate | cytosol | 2.3.1.51 | U1M_RS05910 | -
CDP-diacylglycerol synthetase (n-C16:1) | CTP + H+ + 1,2-dihexadec-9-enoyl-sn-glycerol 3-phosphate → CDP-1,2-dihexadec-9-enoylglycerol + Diphosphate | cytosol | 2.7.7.41 | U1M_RS15865 | -
Phosphatidylglycerol synthase (n-C16:1) | CDP-1,2-dihexadec-9-enoylglycerol + Glycerol 3-phosphate → CMP + H+ + Phosphatidylglycerophosphate (dihexadec-9-enoyl, n-C16:1) | cytosol | 2.7.8.5 | U1M_RS15975 | -
Lysophospholipase L1 (2-acylglycerophosphotidate, n-C16:1) | 1-hexadec-9-enoyl-sn-glycerol 3-phosphate + H2O → Glycerol 3-phosphate + H+ + Hexadecenoate (n-C16:1) | cytosol | 3.1.1.5 | U1M_RS16065 or U1M_RS06090 | -
glycerol-3-phosphate acyltransferase (C18:0) | Glycerol 3-phosphate + Octadecanoyl-ACP (n-C18:0ACP) → 1-octadecanoyl-sn-glycerol 3-phosphate + acyl carrier protein | cytosol | 2.3.1.15 | U1M_RS15705 and U1M_RS16325 | -
1-octadecanoyl-sn-glycerol 3-phosphate O-acyltransferase (n-C18:0) | 1-octadecanoyl-sn-glycerol 3-phosphate + Octadecanoyl-ACP (n-C18:0ACP) → acyl carrier protein + 1,2-dioctadecanoyl-sn-glycerol 3-phosphate | cytosol | 2.3.1.51 | U1M_RS05910 | -
Phosphatidate phosphatase (n-C18:0) | H2O + 1,2-dioctadecanoyl-sn-glycerol 3-phosphate → 1,2-Diacyl-sn-glycerol (dioctadecanoyl, n-C18:0) + phosphate | cytosol | 3.1.3.4 | - | -
diacylglycerol kinase (n-C18:0) | 1,2-Diacyl-sn-glycerol (dioctadecanoyl, n-C18:0) + ATP → ADP + H+ + 1,2-dioctadecanoyl-sn-glycerol 3-phosphate | cytosol | 2.7.1.107 | U1M_RS17680 | -
Lysophospholipase L1 (2-acylglycerophosphotidate, n-C18:0) | 1-octadecanoyl-sn-glycerol 3-phosphate + H2O → Glycerol 3-phosphate + H+ + octadecanoate (n-C18:0) | cytosol | 3.1.1.5 | U1M_RS06090 or U1M_RS16065 | -
glycerol-3-phosphate acyltransferase (C18:1) | Glycerol 3-phosphate + cis-octadec-11-enoyl-[acyl-carrier protein] (n-C18:1) → 1-octadec-11-enoyl-sn-glycerol 3-phosphate + acyl carrier protein | cytosol | 2.3.1.15 | U1M_RS16325 and U1M_RS15705 | -
1-octadec-7-enoyl-sn-glycerol 3-phosphate O-acyltransferase (n-C18:1) | 1-octadec-11-enoyl-sn-glycerol 3-phosphate + cis-octadec-11-enoyl-[acyl-carrier protein] (n-C18:1) → acyl carrier protein + 1,2-dioctadec-11-enoyl-sn-glycerol 3-phosphate | cytosol | 2.3.1.51 | U1M_RS05910 | -
CDP-diacylglycerol synthetase (n-C18:1) | CTP + H+ + 1,2-dioctadec-11-enoyl-sn-glycerol 3-phosphate → CDP-1,2-dioctadec-11-enoylglycerol + Diphosphate | cytosol | 2.7.7.41 | U1M_RS15865 | -
Phosphatidylglycerol synthase (n-C18:1) | CDP-1,2-dioctadec-11-enoylglycerol + Glycerol 3-phosphate → CMP + H+ + Phosphatidylglycerophosphate (dioctadec-11-enoyl, n-C18:1) | cytosol | 2.7.8.5 | U1M_RS15975 | -
Lysophospholipase L1 (2-acylglycerophosphotidate, n-C18:1) | 1-octadec-11-enoyl-sn-glycerol 3-phosphate + H2O → Glycerol 3-phosphate + H+ + octadecenoate (n-C18:1) | cytosol | 3.1.1.5 | U1M_RS06090 or U1M_RS16065 | -
anteisopentadecanoyl-glycerol-3-phosphate O-acyltransferase | fa4coa,Anteiso-C15:0 CoA Anteisopentadecanoyl-CoA + Glycerol 3-phosphate + H+ → 1-anteisopentadecanoyl-sn-glycerol 3-phosphate (12-methyl-tetradecanoyl, anteiso-C15) + CoA | cytosol | 2.3.1.15 | U1M_RS16325 and U1M_RS15705 | -
anteisopentadecanoyl-1-acylglycerol-3-phosphate O-acyltransferase | 1-anteisopentadecanoyl-sn-glycerol 3-phosphate (12-methyl-tetradecanoyl, anteiso-C15) + fa4coa,Anteiso-C15:0 CoA Anteisopentadecanoyl-CoA → CoA + H+ + 1,2-dianteisopentadecanoyl-sn-glycerol 3-phosphate (12-methyl-tetradecanoyl, anteiso-C15) | cytosol | 2.3.1.51 | U1M_RS05910 | -
anteisopentadecanoyl-phosphatidate cytidylyltransferase | CTP + H+ + 1,2-dianteisopentadecanoyl-sn-glycerol 3-phosphate (12-methyl-tetradecanoyl, anteiso-C15) → CDP-1,2-dianteisopentadecanoylglycerol (12-methyl-tetradecanoyl, anteiso-C15) + Diphosphate | cytosol | 2.7.7.41 | U1M_RS15865 | -
anteisopentadecanoyl-CDPdiacylglycerolsn-glycerol-3-phosphate 3-phosphatidyltransferase | CDP-1,2-dianteisopentadecanoylglycerol (12-methyl-tetradecanoyl, anteiso-C15) + Glycerol 3-phosphate → CMP + H+ + Phosphatidylglycerophosphate (12-methyl-tetradecanoyl, anteiso-C15) | cytosol | 2.7.8.5 | U1M_RS15975 | -
anteisoheptadecanoyl-glycerol-3-phosphate O-acyltransferase | fa12coa,Anteiso-C17:0 CoA Anteisoheptadecanoyl-CoA + Glycerol 3-phosphate → 1-anteisoheptadecanoyl-sn-glycerol 3-phosphate (14-methyl-hexadecanoyl, anteiso-C17) + CoA | cytosol | 2.3.1.15 | U1M_RS16325 and U1M_RS15705 | -
anteisoheptadecanoyl-1-acylglycerol-3-phosphate O-acyltransferase | 1-anteisoheptadecanoyl-sn-glycerol 3-phosphate (14-methyl-hexadecanoyl, anteiso-C17) + fa12coa,Anteiso-C17:0 CoA Anteisoheptadecanoyl-CoA → CoA + 1,2-dianteisoheptadecanoyl-sn-glycerol 3-phosphate (14-methyl-hexadecanoyl, anteiso-C17) | cytosol | 2.3.1.51 | U1M_RS05910 | -
anteisoheptadecanoyl-phosphatidate cytidylyltransferase | CTP + H+ + 1,2-dianteisoheptadecanoyl-sn-glycerol 3-phosphate (14-methyl-hexadecanoyl, anteiso-C17) → CDP-1,2-dianteisoheptadecanoylglycerol (14-methyl-hexadecanoyl, anteiso-C17) + Diphosphate | cytosol | 2.7.7.41 | U1M_RS15865 | -
anteisoheptadecanoyl-CDPdiacylglycerolsn-glycerol-3-phosphate 3-phosphatidyltransferase | CDP-1,2-dianteisoheptadecanoylglycerol (14-methyl-hexadecanoyl, anteiso-C17) + Glycerol 3-phosphate → CMP + H+ + Phosphatidylglycerophosphate (14-methyl-hexadecanoyl, anteiso-C17) | cytosol | 2.7.8.5 | U1M_RS15975 | -
anteisoheptadecanoyl-Phosphatidylglycerophosphate phosphohydrolase | H2O + Phosphatidylglycerophosphate (14-methyl-hexadecanoyl, anteiso-C17) → Phosphatidylglycerol (14-methyl-hexadecanoyl, anteiso-C17) + phosphate | cytosol | 3.1.3.27 | - | -
anteisoheptadecanoyl-CDPdiacylglycerol-serine O-phosphatidyltransferase | CDP-1,2-dianteisoheptadecanoylglycerol (14-methyl-hexadecanoyl, anteiso-C17) + L-serine → CMP + H+ + Phosphatidylserine (14-methyl-hexadecanoyl, anteiso-C17) | cytosol | 2.7.8.8 | - | -
anteisoheptadecanoyl-phosphatidylserine decarboxylase | H+ + Phosphatidylserine (14-methyl-hexadecanoyl, anteiso-C17) → CO2 + Phosphatidylethanolamine (14-methyl-hexadecanoyl, anteiso-C17) | cytosol | 4.1.1.65 | - | -
anteisoheptadecanoyl-phosphatidic acid phosphatase | H2O + 1,2-dianteisoheptadecanoyl-sn-glycerol 3-phosphate (14-methyl-hexadecanoyl, anteiso-C17) → 1,2-Dianteisoheptadecanoyl-sn-glycerol + phosphate | cytosol | 3.1.3.4 | - | -
anteisoheptadecanoyl-UDP-glucosyltransferase (monoglucosyl) | 1,2-Dianteisoheptadecanoyl-sn-glycerol + UDPglucose ⇌ H+ + Monoglucosyl-1,2 dianteisoheptadecanoylglycerol + UDP | cytosol | - | U1M_RS14410 | -
anteisoheptadecanoyl-UDP-glucosyltransferase (diglucosyl) | Monoglucosyl-1,2 dianteisoheptadecanoylglycerol + UDPglucose ⇌ Diglucosyl-1,2 dianteisoheptadecanoylglycerol + H+ + UDP | cytosol | - | U1M_RS14410 | -
anteisoheptadecanoyl-Diacylglycerol kinase | 1,2-Dianteisoheptadecanoyl-sn-glycerol + ATP → ADP + H+ + 1,2-dianteisoheptadecanoyl-sn-glycerol 3-phosphate (14-methyl-hexadecanoyl, anteiso-C17) | cytosol | 2.7.1.107 | U1M_RS17680 | -
isotetradecanoyl-glycerol-3-phosphate O-acyltransferase | Glycerol 3-phosphate + H+ + fa1coa,Iso-C14:0 CoA Isotetradecanoyl-CoA → 1-isotetradecanoyl-sn-glycerol 3-phosphate (12-methyl-tridecanoyl, iso-C14) + CoA | cytosol | 2.3.1.15 | U1M_RS15705 and U1M_RS16325 | -
isotetradecanoyl-1-acylglycerol-3-phosphate O-acyltransferase | 1-isotetradecanoyl-sn-glycerol 3-phosphate (12-methyl-tridecanoyl, iso-C14) + fa1coa,Iso-C14:0 CoA Isotetradecanoyl-CoA → CoA + H+ + 1,2-diisotetradecanoyl-sn-glycerol 3-phosphate (12-methyl-tridecanoyl, iso-C14) | cytosol | 2.3.1.51 | U1M_RS05910 | -
isotetradecanoyl-phosphatidate cytidylyltransferase | CTP + H+ + 1,2-diisotetradecanoyl-sn-glycerol 3-phosphate (12-methyl-tridecanoyl, iso-C14) → CDP-1,2-diisotetradecanoylglycerol (12-methyl-tridecanoyl, iso-C14) + Diphosphate | cytosol | 2.7.7.41 | U1M_RS15865 | -
isotetradecanoyl-CDPdiacylglycerolsn-glycerol-3-phosphate 3-phosphatidyltransferase | CDP-1,2-diisotetradecanoylglycerol (12-methyl-tridecanoyl, iso-C14) + Glycerol 3-phosphate → CMP + H+ + Phosphatidylglycerophosphate (12-methyltridecanoyl, iso-C14) | cytosol | 2.7.8.5 | U1M_RS15975 | -
isopentadecanoyl-glycerol-3-phosphate O-acyltransferase | Glycerol 3-phosphate + H+ + fa3coa,Iso-C15:0 CoA Isopentadecanoyl-CoA → 1-isopentadecanoyl-sn-glycerol 3-phosphate (13-methyl-tetradecanoyl, iso-C15) + CoA | cytosol | 2.3.1.15 | U1M_RS16325 and U1M_RS15705 | -
isopentadecanoyl-1-acylglycerol-3-phosphate O-acyltransferase | 1-isopentadecanoyl-sn-glycerol 3-phosphate (13-methyl-tetradecanoyl, iso-C15) + fa3coa,Iso-C15:0 CoA Isopentadecanoyl-CoA → CoA + H+ + 1,2-diisopentadecanoyl-sn-glycerol 3-phosphate (13-methyl-tetradecanoyl, iso-C15) | cytosol | 2.3.1.51 | U1M_RS05910 | -
isopentadecanoyl-phosphatidate cytidylyltransferase | CTP + H+ + 1,2-diisopentadecanoyl-sn-glycerol 3-phosphate (13-methyl-tetradecanoyl, iso-C15) → CDP-1,2-diisopentadecanoylglycerol (13-methyl-tetradecanoyl, iso-C15) + Diphosphate | cytosol | 2.7.7.41 | U1M_RS15865 | -
isopentadecanoyl-CDPdiacylglycerolsn-glycerol-3-phosphate 3-phosphatidyltransferase | CDP-1,2-diisopentadecanoylglycerol (13-methyl-tetradecanoyl, iso-C15) + Glycerol 3-phosphate → CMP + H+ + Phosphatidylglycerophosphate (13-methyltetradecanoyl, iso-C15) | cytosol | 2.7.8.5 | U1M_RS15975 | -
isohexadecanoyl-glycerol-3-phosphate O-acyltransferase | Glycerol 3-phosphate + H+ + fa6coa,Iso-C16:0 CoA Isohexadecanoyl-CoA → 1-isohexadecanoyl-sn-glycerol 3-phosphate (14-methyl-pentadecanoyl, iso-C16) + CoA | cytosol | 2.3.1.15 | U1M_RS16325 and U1M_RS15705 | -
isohexadecanoyl-1-acylglycerol-3-phosphate O-acyltransferase | 1-isohexadecanoyl-sn-glycerol 3-phosphate (14-methyl-pentadecanoyl, iso-C16) + fa6coa,Iso-C16:0 CoA Isohexadecanoyl-CoA → CoA + H+ + 1,2-diisohexadecanoyl-sn-glycerol 3-phosphate (14-methyl-pentadecanoyl, iso-C16) | cytosol | 2.3.1.51 | U1M_RS05910 | -
isohexadecanoyl-phosphatidate cytidylyltransferase | CTP + H+ + 1,2-diisohexadecanoyl-sn-glycerol 3-phosphate (14-methyl-pentadecanoyl, iso-C16) → CDP-1,2-diisohexadecanoylglycerol (14-methyl-pentadecanoyl, iso-C16) + Diphosphate | cytosol | 2.7.7.41 | U1M_RS15865 | -
isohexadecanoyl-CDPdiacylglycerolsn-glycerol-3-phosphate 3-phosphatidyltransferase | CDP-1,2-diisohexadecanoylglycerol (14-methyl-pentadecanoyl, iso-C16) + Glycerol 3-phosphate → CMP + H+ + Phosphatidylglycerophosphate (14-methylpentadecanoyl, iso-C16) | cytosol | 2.7.8.5 | U1M_RS15975 | -
isoheptadecanoyl-glycerol-3-phosphate O-acyltransferase | Glycerol 3-phosphate + fa11coa, Iso-C17:0 CoA Isoheptadecanoyl-CoA → 1-isoheptadecanoyl-sn-glycerol 3-phosphate (15-methyl-hexadecanoyl, iso-C17) + CoA | cytosol | 2.3.1.15 | U1M_RS16325 and U1M_RS15705 | -
isoheptadecanoyl-1-acylglycerol-3-phosphate O-acyltransferase | 1-isoheptadecanoyl-sn-glycerol 3-phosphate (15-methyl-hexadecanoyl, iso-C17) + fa11coa, Iso-C17:0 CoA Isoheptadecanoyl-CoA → CoA + 1,2-diisoheptadecanoyl-sn-glycerol 3-phosphate (15-methyl-hexadecanoyl, iso-C17) | cytosol | 2.3.1.51 | U1M_RS05910 | -
isoheptadecanoyl-phosphatidate cytidylyltransferase | CTP + H+ + 1,2-diisoheptadecanoyl-sn-glycerol 3-phosphate (15-methyl-hexadecanoyl, iso-C17) → CDP-1,2-diisoheptadecanoylglycerol (15-methyl-hexadecanoyl, iso-C17) + Diphosphate | cytosol | 2.7.7.41 | U1M_RS15865 | -
isoheptadecanoyl-CDPdiacylglycerolsn-glycerol-3-phosphate 3-phosphatidyltransferase | CDP-1,2-diisoheptadecanoylglycerol (15-methyl-hexadecanoyl, iso-C17) + Glycerol 3-phosphate → CMP + H+ + Phosphatidylglycerophosphate (15-methyl-hexadecanoyl, iso-C17) | cytosol | 2.7.8.5 | U1M_RS15975 | -
isoheptadecanoyl-Phosphatidylglycerophosphate phosphohydrolase | H2O + Phosphatidylglycerophosphate (15-methyl-hexadecanoyl, iso-C17) → Phosphatidylglycerol (15-methyl-hexadecanoyl, iso-C17) + phosphate | cytosol | 3.1.3.27 | - | -
isoheptadecanoyl-CDPdiacylglycerol-serine O-phosphatidyltransferase | CDP-1,2-diisoheptadecanoylglycerol (15-methyl-hexadecanoyl, iso-C17) + L-serine → CMP + H+ + Phosphatidylserine (15-methyl-hexadecanoyl, iso-C17) | cytosol | 2.7.8.8 | - | -
isoheptadecanoyl-phosphatidylserine decarboxylase | H+ + Phosphatidylserine (15-methyl-hexadecanoyl, iso-C17) → CO2 + Phosphatidylethanolamine (15-methyl-hexadecanoyl, iso-C17) | cytosol | 4.1.1.65 | - | -
isoheptadecanoyl-phosphatidic acid phosphatase | H2O + 1,2-diisoheptadecanoyl-sn-glycerol 3-phosphate (15-methyl-hexadecanoyl, iso-C17) → 1,2-Diisoheptadecanoyl-sn-glycerol + phosphate | cytosol | 3.1.3.4 | - | -
isoheptadecanoyl-Diacylglycerol kinase | 1,2-Diisoheptadecanoyl-sn-glycerol + ATP → ADP + H+ + 1,2-diisoheptadecanoyl-sn-glycerol 3-phosphate (15-methyl-hexadecanoyl, iso-C17) | cytosol | 2.7.1.107 | U1M_RS17680 | -
glycerol-3-phosphate cytidylyltransferase | CTP + Glycerol 3-phosphate + H+ → CDPglycerol + Diphosphate | cytosol | 2.7.7.39 | U1M_RS12985 | -
Glycerol-3-Phosphate Dehydrogenase (NAD) | Glycerol 3-phosphate + NAD+ ⇌ Dihydroxyacetone phosphate + H+ + NADH | cytosol | 1.1.1.94 | U1M_RS16910 | -
Alkaline Phosphatase | Dihydroxyacetone phosphate + H2O → glycerone + phosphate | cytosol | 3.1.3.1 | U1M_RS10440 | -
glycerol-3-phosphate dehydrogenase (NADP) | Glycerol 3-phosphate + NADP+ → Dihydroxyacetone phosphate + H+ + NADPH | cytosol | 1.1.1.94 | U1M_RS16910 | -
glycerol-3-phosphate dehydrogenase (ubiquinone-8) | Glycerol 3-phosphate + Ubiquinone-8 → Dihydroxyacetone phosphate + Ubiquinol-8 | cytosol | 1.1.99.5 | U1M_RS16060 | -
glycerol-3-phosphate dehydrogenase (menaquinone-8) | Glycerol 3-phosphate + Menaquinone 8 → Dihydroxyacetone phosphate + Menaquinol 8 | cytosol | 1.1.99.5 | U1M_RS16060 | -
glycerol-3-phosphate dehydrogenase (demethylmenaquinone-8) | 2-Demethylmenaquinone 8 + Glycerol 3-phosphate → 2-Demethylmenaquinol 8 + Dihydroxyacetone phosphate | cytosol | 1.1.99.5 | U1M_RS16060 | -
glycerol 3 phosphate dehydrogenase FAD irreversible | FAD + Glycerol 3-phosphate → Dihydroxyacetone phosphate + FADH2 | cytosol | - | U1M_RS16060 | -
Phosphatidylserine syntase (n-C18:0) | CDP-1,2-dioctadecanoylglycerol + L-serine → CMP + H+ + phosphatidylserine (dioctadecanoyl, n-C18:0) | cytosol | 2.7.8.8 | - | -
Phosphatidylserine decarboxylase (n-C18:0) | H+ + phosphatidylserine (dioctadecanoyl, n-C18:0) → CO2 + phosphatidylethanolamine (dioctadecanoyl, n-C18:0) | cytosol | 4.1.1.65 | - | -
anteisopentadecanoyl-UDP-glucosyltransferase (monoglucosyl) | 1,2-Dianteisopentadecanoyl-sn-glycerol + UDPglucose ⇌ H+ + Monoglucosyl-1,2 dianteisopentadecanoylglycerol + UDP | cytosol | - | U1M_RS14410 | -
anteisopentadecanoyl-UDP-glucosyltransferase (diglucosyl) | Monoglucosyl-1,2 dianteisopentadecanoylglycerol + UDPglucose ⇌ Diglucosyl-1,2 dianteisopentadecanoylglycerol + H+ + UDP | cytosol | - | U1M_RS14410 | -
6-carboxyhexanoate-CoA ligase | ATP + CoA + Pimelate → AMP + Pimeloyl-CoA + Diphosphate | cytosol | 6.2.1.14 | - | -
diacylglycerol kinase (n-C12:0) | 1,2-Diacyl-sn-glycerol (didodecanoyl, n-C12:0) + ATP → ADP + H+ + 1,2-didodecanoyl-sn-glycerol 3-phosphate | cytosol | 2.7.1.107 | U1M_RS17680 | -
diacylglycerol kinase (n-C14:0) | 1,2-Diacyl-sn-glycerol (ditetradecanoyl, n-C14:0) + ATP → ADP + H+ + 1,2-ditetradecanoyl-sn-glycerol 3-phosphate | cytosol | 2.7.1.107 | U1M_RS17680 | -
diacylglycerol kinase (n-C14:1) | 1,2-Diacyl-sn-glycerol (ditetradec-7-enoyl, n-C14:1) + ATP → ADP + H+ + 1,2-ditetradec-7-enoyl-sn-glycerol 3-phosphate | cytosol | 2.7.1.107 | U1M_RS17680 | -
diacylglycerol kinase (n-C16:0) | 1,2-Diacyl-sn-glycerol (dihexadecanoyl, n-C16:0) + ATP → ADP + H+ + 1,2-dihexadecanoyl-sn-glycerol 3-phosphate | cytosol | 2.7.1.107 | U1M_RS17680 | -
diacylglycerol kinase (n-C16:1) | 1,2-Diacyl-sn-glycerol (dihexadec-9-enoyl, n-C16:1) + ATP → ADP + H+ + 1,2-dihexadec-9-enoyl-sn-glycerol 3-phosphate | cytosol | 2.7.1.107 | U1M_RS17680 | -
diacylglycerol kinase (n-C18:1) | 1,2-Diacyl-sn-glycerol (dioctadec-11-enoyl, n-C18:1) + ATP → ADP + H+ + 1,2-dioctadec-11-enoyl-sn-glycerol 3-phosphate | cytosol | 2.7.1.107 | U1M_RS17680 | -
Glycerophosphodiester Phosphodiesterase (Glycerophosphocholine) | sn-Glycero-3-phosphocholine + H2O → Choline + Glycerol 3-phosphate + H+ | cytosol | 3.1.4.2, 3.1.4.46 | (U1M_RS14910 or U1M_RS11025) or (U1M_RS05015 or U1M_RS14125 or U1M_RS05880) | -
anteisopentadecanoyl-Diacylglycerol kinase | 1,2-Dianteisopentadecanoyl-sn-glycerol + ATP → ADP + H+ + 1,2-dianteisopentadecanoyl-sn-glycerol 3-phosphate (12-methyl-tetradecanoyl, anteiso-C15) | cytosol | 2.7.1.107 | U1M_RS17680 | -
isohexadecanoyl-Diacylglycerol kinase | 1,2-Diisohexadecanoyl-sn-glycerol + ATP → ADP + H+ + 1,2-diisohexadecanoyl-sn-glycerol 3-phosphate (14-methyl-pentadecanoyl, iso-C16) | cytosol | 2.7.1.107 | U1M_RS17680 | -
isopentadecanoyl-Diacylglycerol kinase | 1,2-Diisopentadecanoyl-sn-glycerol + ATP → ADP + H+ + 1,2-diisopentadecanoyl-sn-glycerol 3-phosphate (13-methyl-tetradecanoyl, iso-C15) | cytosol | 2.7.1.107 | U1M_RS17680 | -
isotetradecanoyl-Diacylglycerol kinase | 1,2-Diisotetradecanoyl-sn-glycerol + ATP → ADP + H+ + 1,2-diisotetradecanoyl-sn-glycerol 3-phosphate (12-methyl-tridecanoyl, iso-C14) | cytosol | 2.7.1.107 | U1M_RS17680 | -
Lysophospholipase L1 (2-acylglycerophosphoethanolamine, n-C12:0) | 1-Acyl-sn-glycero-3-phosphoethanolamine (n-C12:0) + H2O → laurate + sn-Glycero-3-phosphoethanolamine + H+ | cytosol | 3.1.1.5 | U1M_RS06090 or U1M_RS16065 | -
Glycerophosphodiester phosphodiesterase (Glycerophosphoethanolamine) | sn-Glycero-3-phosphoethanolamine + H2O → Ethanolamine + Glycerol 3-phosphate + H+ | cytosol | 3.1.4.46 | (U1M_RS11025 or U1M_RS14910) or (U1M_RS05880 or U1M_RS05015 or U1M_RS14125) | -
Lysophospholipase L1 (2-acylglycerophosphoethanolamine, n-C14:0) | 1-Acyl-sn-glycero-3-phosphoethanolamine (n-C14:0) + H2O → sn-Glycero-3-phosphoethanolamine + H+ + tetradecanoate (n-C14:0) | cytosol | 3.1.1.5 | U1M_RS06090 or U1M_RS16065 | -
Lysophospholipase L1 (2-acylglycerophosphoethanolamine, n-C14:1) | 1-Acyl-sn-glycero-3-phosphoethanolamine (n-C14:1) + H2O → sn-Glycero-3-phosphoethanolamine + H+ + tetradecenoate (n-C14:1) | cytosol | 3.1.1.5 | U1M_RS16065 or U1M_RS06090 | -
Lysophospholipase L1 (2-acylglycerophosphoethanolamine, n-C16:0) | 1-Acyl-sn-glycero-3-phosphoethanolamine (n-C16:0) + H2O → sn-Glycero-3-phosphoethanolamine + H+ + Hexadecanoate (n-C16:0) | cytosol | 3.1.1.5 | U1M_RS16065 or U1M_RS06090 | -
Lysophospholipase L1 (2-acylglycerophosphoethanolamine, n-C16:1) | 1-Acyl-sn-glycero-3-phosphoethanolamine (n-C16:1) + H2O → sn-Glycero-3-phosphoethanolamine + H+ + Hexadecenoate (n-C16:1) | cytosol | 3.1.1.5 | U1M_RS16065 or U1M_RS06090 | -
Lysophospholipase L1 (2-acylglycerophosphoethanolamine, n-C18:0) | 1-Acyl-sn-glycero-3-phosphoethanolamine (n-C18:0) + H2O → sn-Glycero-3-phosphoethanolamine + H+ + octadecanoate (n-C18:0) | cytosol | 3.1.1.5 | U1M_RS16065 or U1M_RS06090 | -
Lysophospholipase L1 (2-acylglycerophosphoethanolamine, n-C18:1) | 1-Acyl-sn-glycero-3-phosphoethanolamine (n-C18:1) + H2O → sn-Glycero-3-phosphoethanolamine + H+ + octadecenoate (n-C18:1) | cytosol | 3.1.1.5 | U1M_RS06090 or U1M_RS16065 | -
Lysophospholipase L1 (2-acylglycerophosphoglycerol, n-C12:0) | 1-Acyl-sn-glycero-3-phosphoglycerol (n-C12:0) + H2O → laurate + Glycerophosphoglycerol + H+ | cytosol | 3.1.1.5 | U1M_RS16065 or U1M_RS06090 | -
Glycerophosphodiester phosphodiesterase (Glycerophosphoglycerol) | Glycerophosphoglycerol + H2O → Glycerol 3-phosphate + Glycerol + H+ | cytosol | 3.1.4.46 | (U1M_RS14910 or U1M_RS11025) or (U1M_RS05015 or U1M_RS14125 or U1M_RS05880) | -
Lysophospholipase L1 (2-acylglycerophosphoglycerol, n-C14:0) | 1-Acyl-sn-glycero-3-phosphoglycerol (n-C14:0) + H2O → Glycerophosphoglycerol + H+ + tetradecanoate (n-C14:0) | cytosol | 3.1.1.5 | U1M_RS16065 or U1M_RS06090 | -
Lysophospholipase L1 (2-acylglycerophosphoglycerol, n-C14:1) | 1-Acyl-sn-glycero-3-phosphoglycerol (n-C14:1) + H2O → Glycerophosphoglycerol + H+ + tetradecenoate (n-C14:1) | cytosol | 3.1.1.5 | U1M_RS16065 or U1M_RS06090 | -
Lysophospholipase L1 (2-acylglycerophosphoglycerol, n-C16:0) | 1-Acyl-sn-glycero-3-phosphoglycerol (n-C16:0) + H2O → Glycerophosphoglycerol + H+ + Hexadecanoate (n-C16:0) | cytosol | 3.1.1.5 | U1M_RS06090 or U1M_RS16065 | -
Lysophospholipase L1 (2-acylglycerophosphoglycerol, n-C16:1) | 1-Acyl-sn-glycero-3-phosphoglycerol (n-C16:1) + H2O → Glycerophosphoglycerol + H+ + Hexadecenoate (n-C16:1) | cytosol | 3.1.1.5 | U1M_RS16065 or U1M_RS06090 | -
Lysophospholipase L1 (2-acylglycerophosphoglycerol, n-C18:0) | 1-Acyl-sn-glycero-3-phosphoglycerol (n-C18:0) + H2O → Glycerophosphoglycerol + H+ + octadecanoate (n-C18:0) | cytosol | 3.1.1.5 | U1M_RS06090 or U1M_RS16065 | -
Lysophospholipase L1 (2-acylglycerophosphoglycerol, n-C18:1) | 1-Acyl-sn-glycero-3-phosphoglycerol (n-C18:1) + H2O → Glycerophosphoglycerol + H+ + octadecenoate (n-C18:1) | cytosol | 3.1.1.5 | U1M_RS06090 or U1M_RS16065 | -
Lysophospholipase L2 (2-acylglycerophosphotidate, n-C12:0) | 2-dodecanoyl-sn-glycerol 3-phosphate + H2O → laurate + Glycerol 3-phosphate + 2 H+ | cytosol | 3.1.1.5 | U1M_RS06090 or U1M_RS16065 | -
Lysophospholipase L2 (2-acylglycerophosphotidate, n-C14:0) | 2-tetradecanoyl-sn-glycerol 3-phosphate + H2O → Glycerol 3-phosphate + 2 H+ + tetradecanoate (n-C14:0) | cytosol | 3.1.1.5 | U1M_RS16065 or U1M_RS06090 | -
Lysophospholipase L2 (2-acylglycerophosphotidate, n-C14:1) | 2-tetradec-7-enoyl-sn-glycerol 3-phosphate + H2O → Glycerol 3-phosphate + 2 H+ + tetradecenoate (n-C14:1) | cytosol | 3.1.1.5 | U1M_RS16065 or U1M_RS06090 | -
Lysophospholipase L2 (2-acylglycerophosphotidate, n-C16:0) | 2-hexadecanoyl-sn-glycerol 3-phosphate + H2O → Glycerol 3-phosphate + 2 H+ + Hexadecanoate (n-C16:0) | cytosol | 3.1.1.5 | U1M_RS16065 or U1M_RS06090 | -
Lysophospholipase L2 (2-acylglycerophosphotidate, n-C16:1) | 2-hexadec-9-enoyl-sn-glycerol 3-phosphate + H2O → Glycerol 3-phosphate + 2 H+ + Hexadecenoate (n-C16:1) | cytosol | 3.1.1.5 | U1M_RS06090 or U1M_RS16065 | -
Lysophospholipase L2 (2-acylglycerophosphotidate, n-C18:0) | 2-octadecanoyl-sn-glycerol 3-phosphate + H2O → Glycerol 3-phosphate + 2 H+ + octadecanoate (n-C18:0) | cytosol | 3.1.1.5 | U1M_RS16065 or U1M_RS06090 | -
Lysophospholipase L2 (2-acylglycerophosphotidate, n-C18:1) | 2-octadec-11-enoyl-sn-glycerol 3-phosphate + H2O → Glycerol 3-phosphate + 2 H+ + octadecenoate (n-C18:1) | cytosol | 3.1.1.5 | U1M_RS16065 or U1M_RS06090 | -
Lysophospholipase L2 (2-acylglycerophosphoethanolamine, n-C12:0) | 2-Acyl-sn-glycero-3-phosphoethanolamine (n-C12:0) + H2O → laurate + sn-Glycero-3-phosphoethanolamine + H+ | cytosol | 3.1.1.5 | U1M_RS06090 or U1M_RS16065 | -
Lysophospholipase L2 (2-acylglycerophosphoethanolamine, n-C14:0) | 2-Acyl-sn-glycero-3-phosphoethanolamine (n-C14:0) + H2O → sn-Glycero-3-phosphoethanolamine + H+ + tetradecanoate (n-C14:0) | cytosol | 3.1.1.5 | U1M_RS16065 or U1M_RS06090 | -
Lysophospholipase L2 (2-acylglycerophosphoethanolamine, n-C14:1) | 2-Acyl-sn-glycero-3-phosphoethanolamine (n-C14:1) + H2O → sn-Glycero-3-phosphoethanolamine + H+ + tetradecenoate (n-C14:1) | cytosol | 3.1.1.5 | U1M_RS06090 or U1M_RS16065 | -
Lysophospholipase L2 (2-acylglycerophosphoethanolamine, n-C16:0) | 2-Acyl-sn-glycero-3-phosphoethanolamine (n-C16:0) + H2O → sn-Glycero-3-phosphoethanolamine + H+ + Hexadecanoate (n-C16:0) | cytosol | 3.1.1.5 | U1M_RS06090 or U1M_RS16065 | -
Lysophospholipase L2 (2-acylglycerophosphoethanolamine, n-C16:1) | 2-Acyl-sn-glycero-3-phosphoethanolamine (n-C16:1) + H2O → sn-Glycero-3-phosphoethanolamine + H+ + Hexadecenoate (n-C16:1) | cytosol | 3.1.1.5 | U1M_RS16065 or U1M_RS06090 | -
Lysophospholipase L2 (2-acylglycerophosphoethanolamine, n-C18:0) | 2-Acyl-sn-glycero-3-phosphoethanolamine (n-C18:0) + H2O → sn-Glycero-3-phosphoethanolamine + H+ + octadecanoate (n-C18:0) | cytosol | 3.1.1.5 | U1M_RS06090 or U1M_RS16065 | -
Lysophospholipase L2 (2-acylglycerophosphoethanolamine, n-C18:1) | 2-Acyl-sn-glycero-3-phosphoethanolamine (n-C18:1) + H2O → sn-Glycero-3-phosphoethanolamine + H+ + octadecenoate (n-C18:1) | cytosol | 3.1.1.5 | U1M_RS06090 or U1M_RS16065 | -
Lysophospholipase L2 (2-acylglycerophosphoglycerol, n-C12:0) | 2-Acyl-sn-glycero-3-phosphoglycerol (n-C12:0) + H2O → laurate + Glycerophosphoglycerol + H+ | cytosol | 3.1.1.5 | U1M_RS16065 or U1M_RS06090 | -
Lysophospholipase L2 (2-acylglycerophosphoglycerol, n-C14:0) | 2-Acyl-sn-glycero-3-phosphoglycerol (n-C14:0) + H2O → Glycerophosphoglycerol + H+ + tetradecanoate (n-C14:0) | cytosol | 3.1.1.5 | U1M_RS06090 or U1M_RS16065 | -
Lysophospholipase L2 (2-acylglycerophosphoglycerol, n-C14:1) | 2-Acyl-sn-glycero-3-phosphoglycerol (n-C14:1) + H2O → Glycerophosphoglycerol + H+ + tetradecenoate (n-C14:1) | cytosol | 3.1.1.5 | U1M_RS06090 or U1M_RS16065 | -
Lysophospholipase L2 (2-acylglycerophosphoglycerol, n-C16:0) | 2-Acyl-sn-glycero-3-phosphoglycerol (n-C16:0) + H2O → Glycerophosphoglycerol + H+ + Hexadecanoate (n-C16:0) | cytosol | 3.1.1.5 | U1M_RS16065 or U1M_RS06090 | -
Lysophospholipase L2 (2-acylglycerophosphoglycerol, n-C16:1) | 2-Acyl-sn-glycero-3-phosphoglycerol (n-C16:1) + H2O → Glycerophosphoglycerol + H+ + Hexadecenoate (n-C16:1) | cytosol | 3.1.1.5 | U1M_RS16065 or U1M_RS06090 | -
Lysophospholipase L2 (2-acylglycerophosphoglycerol, n-C18:0) | 2-Acyl-sn-glycero-3-phosphoglycerol (n-C18:0) + H2O → Glycerophosphoglycerol + H+ + octadecanoate (n-C18:0) | cytosol | 3.1.1.5 | U1M_RS06090 or U1M_RS16065 | -
Lysophospholipase L2 (2-acylglycerophosphoglycerol, n-C18:1) | 2-Acyl-sn-glycero-3-phosphoglycerol (n-C18:1) + H2O → Glycerophosphoglycerol + H+ + octadecenoate (n-C18:1) | cytosol | 3.1.1.5 | U1M_RS16065 or U1M_RS06090 | -